Taurine and hypotaurine metabolism in Lacticaseibacillus rhamnosus
Subsystem of Lactobacillus rhamnosus strain Lrh8 (Tjmoutinho/Lactobacillus), a genome-scale metabolic model of Lacticaseibacillus rhamnosus. It holds 3 reactions and 4 genes.
The model file names no subsystems; reactions are grouped by the subsystem or pathway that their identifiers have in BiGG, VMH, KEGG or MetaCyc, so a group may be only a fragment of its pathway.

reaction | equation | compartment | EC | gene rule | PMID
ATP:acetate phosphotransferase | ATP + Acetate <-> ADP + Acetylphosphate | cytosol | 2.7.2.1, 2.7.2.15 | 47715_._138_._peg_._1075 or 47715_._138_._peg_._2776 | -
acetyl-CoA:phosphate acetyltransferase | Phosphate + Acetyl-CoA <-> CoA + Acetylphosphate | cytosol | 2.3.1.8 | 47715_._138_._peg_._2758 | -
L-arginine:taurine amidinotransferase | L-Arginine + Taurine <-> Ornithine + Taurocyamine | cytosol | 2.1.4.1 | 47715_._138_._peg_._2023 | -

Genes: 47715_._138_._peg_._1075, 47715_._138_._peg_._2776, 47715_._138_._peg_._2023, 47715_._138_._peg_._2758